GCA_900537995.1 (dienerlab/2026_strain_course): glutathione-glutaredoxin redox reactions
Organism: an organism or community that the file does not name
3 reactions.

1. Glutathione:protein-disulfide oxidoreductase (rxn06256_c0), EC 1.8.4.2
   2 GSH + Insulin <-> Oxidized glutathione + Insulin dithiol  (cytosol)

2. Glutathione:protein-disulfide oxidoreductase (rxn06527_c0), EC 1.8.4.2
   Oxidized glutathione + Protein dithiol <-> 2 GSH + Protein disulfide  (cytosol)

3. glutaredoxin reductase (rxn08670_c0), EC 1.8.4.2
   2 GSH + glutaredoxin (oxidized) <-> Oxidized glutathione + glutaredoxin (reduced)  (cytosol)